A KEGG organism pathway
Organism: Sclerotinia sclerotiorum (Eukaryotes > Fungi > Ascomycetes > Leotiomycetes)
Projected from a reference pathway through KEGG orthologs, so not all of it need apply to this organism.

## Reaction sequence 1
1. Pyruvate => (S)-2-Acetolactate. (S)-2-Acetolactate + CO2 <=> 2 Pyruvate (R00226, EC 2.2.1.6). Catalysed by acetolactate synthase I/II/III large subunit: SS1G_06550; acetolactate synthase I/III small subunit: SS1G_03926.
2. (S)-2-Acetolactate <=> 3-Hydroxy-3-methyl-2-oxobutanoic acid (R05071, EC 1.1.1.86). Catalysed by ketol-acid reductoisomerase: SS1G_03855.
3. 3-Hydroxy-3-methyl-2-oxobutanoic acid => (R)-2,3-Dihydroxy-3-methylbutanoate. (R)-2,3-Dihydroxy-3-methylbutanoate + NADP+ <=> 3-Hydroxy-3-methyl-2-oxobutanoic acid + NADPH + H+ (R04440, EC 1.1.1.86). Catalysed by ketol-acid reductoisomerase: SS1G_03855.
- Alternative to steps 2-3: (S)-2-Acetolactate => (R)-2,3-Dihydroxy-3-methylbutanoate. (R)-2,3-Dihydroxy-3-methylbutanoate + NADP+ <=> (S)-2-Acetolactate + NADPH + H+ (R04439, EC 1.1.1.86). Catalysed by ketol-acid reductoisomerase: SS1G_03855.
4. (R)-2,3-Dihydroxy-3-methylbutanoate => 3-Methyl-2-oxobutanoic acid. (R)-2,3-Dihydroxy-3-methylbutanoate <=> 3-Methyl-2-oxobutanoic acid + H2O (R04441, EC 4.2.1.9). Catalysed by dihydroxy-acid dehydratase: SS1G_08852, SS1G_08872.
5. 3-Methyl-2-oxobutanoic acid <=> L-Valine. L-Valine + 2-Oxoglutarate <=> 3-Methyl-2-oxobutanoic acid + L-Glutamate (R01214, EC 2.6.1.42). Catalysed by branched-chain amino acid aminotransferase: SS1G_06885, SS1G_10547, SS1G_12816.
6. New starting compound: 2-Oxobutanoate => (S)-2-Aceto-2-hydroxybutanoate. Pyruvate + 2-Oxobutanoate <=> (S)-2-Aceto-2-hydroxybutanoate + CO2 (R08648, EC 2.2.1.6). Catalysed by acetolactate synthase I/II/III large subunit: SS1G_06550; acetolactate synthase I/III small subunit: SS1G_03926.
7. (S)-2-Aceto-2-hydroxybutanoate <=> (R)-3-Hydroxy-3-methyl-2-oxopentanoate (R05069, EC 1.1.1.86). Catalysed by ketol-acid reductoisomerase: SS1G_03855.
8. (R)-3-Hydroxy-3-methyl-2-oxopentanoate => (R)-2,3-Dihydroxy-3-methylpentanoate. (R)-2,3-Dihydroxy-3-methylpentanoate + NADP+ <=> (R)-3-Hydroxy-3-methyl-2-oxopentanoate + NADPH + H+ (R05068, EC 1.1.1.86). Catalysed by ketol-acid reductoisomerase: SS1G_03855.
9. (R)-2,3-Dihydroxy-3-methylpentanoate => (S)-3-Methyl-2-oxopentanoic acid. (R)-2,3-Dihydroxy-3-methylpentanoate <=> (S)-3-Methyl-2-oxopentanoic acid + H2O (R05070, EC 4.2.1.9). Catalysed by dihydroxy-acid dehydratase: SS1G_08852, SS1G_08872.
10. (S)-3-Methyl-2-oxopentanoic acid <=> L-Isoleucine. L-Isoleucine + 2-Oxoglutarate <=> (S)-3-Methyl-2-oxopentanoic acid + L-Glutamate (R02199, EC 2.6.1.42). Catalysed by branched-chain amino acid aminotransferase: SS1G_06885, SS1G_10547, SS1G_12816.

## Reaction sequence 2
1. Oxaloacetate + Acetyl-CoA => Citrate. Citrate + CoA <=> Acetyl-CoA + H2O + Oxaloacetate (R00351, EC 2.3.3.1). Catalysed by citrate synthase: SS1G_00242, SS1G_01625.
2. Citrate => Isocitrate. Citrate <=> cis-Aconitate + H2O (R01325, EC 4.2.1.3). Catalysed by aconitate hydratase: SS1G_11047. Then: Isocitrate <=> cis-Aconitate + H2O (R01900, EC 4.2.1.3). Catalysed by aconitate hydratase: SS1G_11047. Alternatively: Citrate <=> Isocitrate (R01324, EC 4.2.1.3). Catalysed by aconitate hydratase: SS1G_11047.
3. Isocitrate => 2-Oxoglutarate. Isocitrate + NADP+ <=> Oxalosuccinate + NADPH + H+ (R01899, EC 1.1.1.42). Catalysed by isocitrate dehydrogenase: SS1G_04924. Then: Oxalosuccinate <=> 2-Oxoglutarate + CO2 (R00268, EC 1.1.1.42). Catalysed by isocitrate dehydrogenase: SS1G_04924. Alternatively: Isocitrate + NADP+ <=> 2-Oxoglutarate + CO2 + NADPH + H+ (R00267, EC 1.1.1.42). Catalysed by isocitrate dehydrogenase: SS1G_04924. Alternatively: Isocitrate + NAD+ <=> 2-Oxoglutarate + CO2 + NADH + H+ (R00709, EC 1.1.1.41). Catalysed by isocitrate dehydrogenase (NAD+): SS1G_04160, SS1G_09958.

## Reaction sequence 3
1. L-Glutamate => N-Acetyl-L-glutamate. Acetyl-CoA + L-Glutamate <=> CoA + N-Acetyl-L-glutamate (R00259, EC 2.3.1.1). Catalysed by amino-acid N-acetyltransferase: SS1G_13991; glutamate N-acetyltransferase / amino-acid N-acetyltransferase: SS1G_00621, SS1G_03359.
2. N-Acetyl-L-glutamate => N-Acetyl-L-glutamate 5-phosphate. ATP + N-Acetyl-L-glutamate <=> ADP + N-Acetyl-L-glutamate 5-phosphate (R02649, EC 2.7.2.8). Catalysed by N-acetyl-gamma-glutamyl-phosphate reductase / acetylglutamate kinase: SS1G_05107.
3. N-Acetyl-L-glutamate 5-phosphate => N-Acetyl-L-glutamate 5-semialdehyde. N-Acetyl-L-glutamate 5-semialdehyde + Orthophosphate + NADP+ <=> N-Acetyl-L-glutamate 5-phosphate + NADPH + H+ (R03443, EC 1.2.1.38). Catalysed by N-acetyl-gamma-glutamyl-phosphate reductase / acetylglutamate kinase: SS1G_05107.
4. N-Acetyl-L-glutamate 5-semialdehyde => N-Acetylornithine. N-Acetylornithine + 2-Oxoglutarate <=> N-Acetyl-L-glutamate 5-semialdehyde + L-Glutamate (R02283, EC 2.6.1.11). Catalysed by acetylornithine aminotransferase: SS1G_10675.
5. N-Acetylornithine => L-Ornithine. N-Acetylornithine + H2O <=> Acetate + L-Ornithine (R00669, EC 3.5.1.16). Catalysed by acetylornithine deacetylase: SS1G_04281. Alternatively: N-Acetylornithine + L-Glutamate <=> L-Ornithine + N-Acetyl-L-glutamate (R02282, EC 2.3.1.35). Catalysed by glutamate N-acetyltransferase / amino-acid N-acetyltransferase: SS1G_00621, SS1G_03359.

## Reaction sequence 4
1. 2-Oxoglutarate + Acetyl-CoA => (R)-2-Hydroxybutane-1,2,4-tricarboxylate. Acetyl-CoA + H2O + 2-Oxoglutarate <=> (R)-2-Hydroxybutane-1,2,4-tricarboxylate + CoA (R00271, EC 2.3.3.14). Catalysed by homocitrate synthase: SS1G_14306.
2. (R)-2-Hydroxybutane-1,2,4-tricarboxylate => (Z)-But-1-ene-1,2,4-tricarboxylate. (R)-2-Hydroxybutane-1,2,4-tricarboxylate <=> (Z)-But-1-ene-1,2,4-tricarboxylate + H2O (R03444, EC 4.2.1.-). Catalysed by homoaconitase: SS1G_10635.
3. (Z)-But-1-ene-1,2,4-tricarboxylate => Homoisocitrate. Homoisocitrate <=> (Z)-But-1-ene-1,2,4-tricarboxylate + H2O (R04371, EC 4.2.1.36). Catalysed by homoaconitate hydratase: SS1G_01026.
4. Homoisocitrate => 2-Oxoadipate. Homoisocitrate + NAD+ <=> 2-Oxoadipate + CO2 + NADH + H+ (R01934, EC 1.1.1.87). Catalysed by homoisocitrate dehydrogenase: SS1G_02537.

## Reaction sequence 5 (genes listed for only part of it)
1. 3-Methyl-2-oxobutanoic acid + Acetyl-CoA => alpha-Isopropylmalate. alpha-Isopropylmalate + CoA <=> Acetyl-CoA + 3-Methyl-2-oxobutanoic acid + H2O (R01213, EC 2.3.3.13). Catalysed by 2-isopropylmalate synthase: SS1G_14205.
2. alpha-Isopropylmalate => (2R,3S)-3-Isopropylmalate. Reaction R03968 then R04001. No gene is listed for this step.
3. (2R,3S)-3-Isopropylmalate => 4-Methyl-2-oxopentanoate. (2R,3S)-3-Isopropylmalate + NAD+ <=> (2S)-2-Isopropyl-3-oxosuccinate + NADH + H+ (R04426, EC 1.1.1.85). Catalysed by 3-isopropylmalate dehydrogenase: SS1G_07102. Then: 4-Methyl-2-oxopentanoate + CO2 <=> (2S)-2-Isopropyl-3-oxosuccinate (R01652). Non-enzymatic.

## Further reactions
- D-erythro-3-Methylmalate => 2-Oxobutanoate. 2-Oxobutanoate + CO2 + NADH + H+ <=> D-erythro-3-Methylmalate + NAD+ (R00994, EC 1.1.1.85). Catalysed by 3-isopropylmalate dehydrogenase: SS1G_07102.
- L-Aspartate => 4-Phospho-L-aspartate. ATP + L-Aspartate <=> ADP + 4-Phospho-L-aspartate (R00480, EC 2.7.2.4). Catalysed by aspartate kinase: SS1G_00574.
- 4-Phospho-L-aspartate => L-Aspartate 4-semialdehyde. L-Aspartate 4-semialdehyde + Orthophosphate + NADP+ <=> 4-Phospho-L-aspartate + NADPH + H+ (R02291, EC 1.2.1.11). Catalysed by aspartate-semialdehyde dehydrogenase: SS1G_13162.
- 2-Oxoglutarate <=> L-Glutamate. L-Alanine + 2-Oxoglutarate <=> Pyruvate + L-Glutamate (R00258, EC 2.6.1.2). Catalysed by alanine transaminase: SS1G_02202.
- Links 2-Oxoglutarate + L-Phenylalanine and L-Glutamate + Phenylpyruvate. L-Phenylalanine + 2-Oxoglutarate <=> Phenylpyruvate + L-Glutamate (R00694, EC 2.6.1.1, 2.6.1.5, 2.6.1.57). Catalysed by aromatic amino acid aminotransferase I / 2-aminoadipate transaminase: SS1G_10035; aspartate aminotransferase, cytoplasmic: SS1G_14097; aspartate aminotransferase, mitochondrial: SS1G_03827.
- Links 2-Oxoglutarate + L-Tyrosine and L-Glutamate + 3-(4-Hydroxyphenyl)pyruvate. L-Tyrosine + 2-Oxoglutarate <=> 3-(4-Hydroxyphenyl)pyruvate + L-Glutamate (R00734, EC 2.6.1.1, 2.6.1.5, 2.6.1.57). Catalysed by aromatic amino acid aminotransferase I / 2-aminoadipate transaminase: SS1G_10035; aspartate aminotransferase, cytoplasmic: SS1G_14097; aspartate aminotransferase, mitochondrial: SS1G_03827.
- 2-Oxoglutarate => Succinyl-CoA. 2-Oxoglutarate + CoA + NAD+ <=> Succinyl-CoA + CO2 + NADH + H+ (R08549, EC 1.2.1.105). Catalysed by 2-oxoglutarate dehydrogenase E1 component: SS1G_05934; dihydrolipoyl dehydrogenase: SS1G_11008; 2-oxoglutarate dehydrogenase E2 component (dihydrolipoamide succinyltransferase): SS1G_10957.
- Homoisocitrate => Oxaloglutarate. Homoisocitrate + NAD+ <=> Oxaloglutarate + NADH + H+ (R04862, EC 1.1.1.87). Catalysed by homoisocitrate dehydrogenase: SS1G_02537.
- Oxaloglutarate => 2-Oxoadipate. Oxaloglutarate <=> 2-Oxoadipate + CO2 (R01936, EC 1.1.1.87). Catalysed by homoisocitrate dehydrogenase: SS1G_02537.
- 2-Oxoadipate => Glutaryl-CoA. 2-Oxoadipate + CoA + NAD+ <=> Glutaryl-CoA + CO2 + NADH + H+ (R01933, EC 1.2.1.-). Catalysed by dihydrolipoyl dehydrogenase: SS1G_11008; 2-oxoglutarate dehydrogenase E2 component (dihydrolipoamide succinyltransferase): SS1G_10957.
- 2-Oxoadipate <=> L-2-Aminoadipate. L-2-Aminoadipate + 2-Oxoglutarate <=> 2-Oxoadipate + L-Glutamate (R01939, EC 2.6.1.39). Catalysed by aromatic amino acid aminotransferase I / 2-aminoadipate transaminase: SS1G_10035.
- Pyruvate => Acetyl-CoA. Pyruvate + CoA + NAD+ <=> Acetyl-CoA + CO2 + NADH + H+ (R00209, EC 1.2.1.104). Catalysed by pyruvate dehydrogenase E1 component subunit alpha: SS1G_09626; pyruvate dehydrogenase E1 component subunit beta: SS1G_11343; dihydrolipoyl dehydrogenase: SS1G_11008; pyruvate dehydrogenase E2 component (dihydrolipoyllysine-residue acetyltransferase): SS1G_14074.
- 3-Methyl-2-oxobutanoic acid => 2-Methylpropanoyl-CoA. 3-Methyl-2-oxobutanoic acid + CoA + NAD+ <=> 2-Methylpropanoyl-CoA + CO2 + NADH + H+ (R01210, EC 1.2.1.25). Catalysed by 2-oxoisovalerate dehydrogenase E1 component subunit alpha: SS1G_02218; 2-oxoisovalerate dehydrogenase E1 component subunit beta: SS1G_09548; dihydrolipoyl dehydrogenase: SS1G_11008; 2-oxoisovalerate dehydrogenase E2 component (dihydrolipoyl transacylase): SS1G_06688.
- 2-Oxobutanoate <=> (S)-2-Aminobutanoate. (S)-2-Aminobutanoate + 2-Oxoglutarate <=> 2-Oxobutanoate + L-Glutamate (R10991, EC 2.6.1.42). Catalysed by branched-chain amino acid aminotransferase: SS1G_06885, SS1G_10547, SS1G_12816.
- (S)-3-Methyl-2-oxopentanoic acid => (S)-2-Methylbutanoyl-CoA. (S)-3-Methyl-2-oxopentanoic acid + CoA + NAD+ <=> (S)-2-Methylbutanoyl-CoA + CO2 + NADH + H+ (R03171, EC 1.2.1.25). Catalysed by 2-oxoisovalerate dehydrogenase E1 component subunit alpha: SS1G_02218; 2-oxoisovalerate dehydrogenase E1 component subunit beta: SS1G_09548; dihydrolipoyl dehydrogenase: SS1G_11008; 2-oxoisovalerate dehydrogenase E2 component (dihydrolipoyl transacylase): SS1G_06688.
- Oxaloacetate <=> L-Aspartate. L-Aspartate + 2-Oxoglutarate <=> Oxaloacetate + L-Glutamate (R00355, EC 2.6.1.1). Catalysed by aspartate aminotransferase, cytoplasmic: SS1G_14097; aspartate aminotransferase, mitochondrial: SS1G_03827.
- (2R,3S)-3-Isopropylmalate => 4-Methyl-2-oxopentanoate. (2R,3S)-3-Isopropylmalate + NAD+ <=> 4-Methyl-2-oxopentanoate + CO2 + NADH + H+ (R10052, EC 1.1.1.85). Catalysed by 3-isopropylmalate dehydrogenase: SS1G_07102.
- 4-Methyl-2-oxopentanoate <=> L-Leucine. L-Leucine + 2-Oxoglutarate <=> 4-Methyl-2-oxopentanoate + L-Glutamate (R01090, EC 2.6.1.42). Catalysed by branched-chain amino acid aminotransferase: SS1G_06885, SS1G_10547, SS1G_12816.
- 4-Methyl-2-oxopentanoate => 3-Methylbutanoyl-CoA. 4-Methyl-2-oxopentanoate + CoA + NAD+ <=> 3-Methylbutanoyl-CoA + CO2 + NADH + H+ (R01651, EC 1.2.1.25). Catalysed by 2-oxoisovalerate dehydrogenase E1 component subunit alpha: SS1G_02218; 2-oxoisovalerate dehydrogenase E1 component subunit beta: SS1G_09548; dihydrolipoyl dehydrogenase: SS1G_11008; 2-oxoisovalerate dehydrogenase E2 component (dihydrolipoyl transacylase): SS1G_06688.
- L-Alanine <=> Pyruvate. L-Alanine + Glyoxylate <=> Pyruvate + Glycine (R00369, EC 2.6.1.44). Catalysed by alanine-glyoxylate transaminase / serine-glyoxylate transaminase / serine-pyruvate transaminase: SS1G_10169.
- Links 2-Oxo-5-methylthiopentanoic acid and Homomethionine. 2-Oxo-5-methylthiopentanoic acid + L-Amino acid <=> Homomethionine + 2-Oxo acid (R08622, EC 2.6.1.-). Catalysed by branched-chain amino acid aminotransferase: SS1G_06885, SS1G_10547, SS1G_12816.
- Links 2-Oxo-6-methylthiohexanoic acid and Dihomomethionine. 2-Oxo-6-methylthiohexanoic acid + L-Amino acid <=> Dihomomethionine + 2-Oxo acid (R08626, EC 2.6.1.-). Catalysed by branched-chain amino acid aminotransferase: SS1G_06885, SS1G_10547, SS1G_12816.

Name of this pathway: 2-Oxocarboxylic acid metabolism - Sclerotinia sclerotiorum
KEGG pathway ssl01210
Class: Pathway map

2-Oxocarboxylic acids, also called 2-oxo acids and alpha-keto acids, are the most elementary set of metabolites that includes pyruvate (2-oxopropanoate), 2-oxobutanoate, oxaloacetate (2-oxosuccinate) and 2-oxoglutarate. This diagram illustrates the architecture of chain extension and modification reaction modules for 2-oxocarboxylic acids. The chain extension module RM001 is a tricarboxylic pathway where acetyl-CoA derived carbon is used to extend the chain length by one. The chain modification modules RM002 (including RM032) and RM033, together with a reductive amination step (RC00006 or RC00036), generate basic and branched-chain amino acids, respectively. The modification module RM030 is used in the biosynthesis of glucosinolates, a class of plant secondary metabolites, for conversion to oxime followed by addition of thio-glucose moiety. Furthermore, the chain extension from 2-oxoadipate to 2-oxosuberate is followed by coenzyme B biosynthesis in methonogenic archaea.

## Modules complete in this genome
- Valine/isoleucine biosynthesis, pyruvate => valine / 2-oxobutanoate => isoleucine (M00019)
- Ornithine biosynthesis, glutamate => ornithine (M00028)
- Citrate cycle, first carbon oxidation, oxaloacetate => 2-oxoglutarate (M00010)
- Citrate cycle, second carbon oxidation, 2-oxoglutarate => oxaloacetate (M00011)
- Lysine biosynthesis, 2-oxoglutarate => 2-oxoadipate (M00433)
- Pyruvate oxidation, pyruvate => acetyl-CoA (M00307)

## Related pathways
- Citrate cycle (TCA cycle); Arginine biosynthesis; Alanine, aspartate and glutamate metabolism; Glycine, serine and threonine metabolism; Cysteine and methionine metabolism; Valine, leucine and isoleucine biosynthesis; Lysine biosynthesis; Lysine degradation; Pyruvate metabolism; Propanoate metabolism; Methane metabolism
